Carbon fixation in photosynthetic organisms in Aliivibrio salmonicida
Subsystem of Aliivibrio_salmonicida_A_A25_bc69_testmultiplegenomes (TheMEMOLab/SalmonMicrobialGenomeAtlas_SMGA), a genome-scale metabolic model of Aliivibrio salmonicida. It holds 3 reactions and 4 genes.
The model file names no subsystems; reactions are grouped by the subsystem or pathway that their identifiers have in BiGG, VMH, KEGG or MetaCyc, so a group may be only a fragment of its pathway.

1. D Fructose 6 phosphate D glyceraldehyde 3 phosphate glycolaldehyde transferase, EC 2.2.1.1
   D-Fructose 6-phosphate + Glyceraldehyde 3-phosphate <=> D-Erythrose 4-phosphate + D-Xylulose 5-phosphate  (cytosol)
   Genes: Aliivibrio_salmonicida_A_A25_bc69__testmultiplegenomes.RAST.CDS.436 or Aliivibrio_salmonicida_A_A25_bc69__testmultiplegenomes.RAST.CDS.3265

2. Sedoheptulose 1 7 bisphosphate D glyceraldehyde 3 phosphate lyase, EC 4.1.2.-, 4.1.2.13
   Sedoheptulose 1,7-bisphosphate <=> Dihydroxyacetone phosphate + D-Erythrose 4-phosphate  (cytosol)
   Genes: Aliivibrio_salmonicida_A_A25_bc69__testmultiplegenomes.RAST.CDS.439

3. ATP D ribulose 5 phosphate 1 phosphotransferase, EC 2.7.1.19
   ATP + D-Ribulose 5-phosphate => H+ + ADP + D-Ribulose 1,5-bisphosphate  (cytosol)
   Genes: Aliivibrio_salmonicida_A_A25_bc69__testmultiplegenomes.RAST.CDS.182